One subsystem of Model Exported from COBRA Toolbox (emilpaulitz/PCM), a genome-scale metabolic model of an organism or community that the file does not name: 25 reactions and 4 genes.

1. monogalactosyldiacylglycerol synthase, EC 2.4.1.46
   UDP-alpha-D-galactose [chloroplast] + [GL0201] DG(16:0/16:0) [chloroplastMembrane] => Uridine diphosphate [chloroplast] + H+, proton [chloroplast] + [GL0501] MGDG(16:0/16:0) [chloroplastMembrane]
   Evidence: PMID 11553816
   KEGG R02691; MetaNetX MNXR147755

2. palmitoyl-(glycerolipid) 7-desaturase, EC 1.14.19.42
   O2, oxygen [chloroplast] + 2 H+, proton [chloroplast] + 2 Reduced ferredoxin [chloroplast] + [GL0501] MGDG(16:0/16:0) [chloroplastMembrane] => 2 H2O, water [chloroplast] + 2 Oxidized ferredoxin [chloroplast] + [GL0501] MGDG(16:0/16:1(7Z)) [chloroplastMembrane]
   Genes: ATN13_3G25050
   Evidence: PMID 15579662

3. palmitoyl-(glycerolipid) 7-desaturase, EC 1.14.19.42
   O2, oxygen [chloroplast] + 2 H+, proton [chloroplast] + 2 Reduced ferredoxin [chloroplast] + [GL0501] MGDG(16:0/16:1(7Z)) [chloroplastMembrane] => 2 H2O, water [chloroplast] + 2 Oxidized ferredoxin [chloroplast] + [GL0501] MGDG(16:1(7Z)/16:1(7Z)) [chloroplastMembrane]
   Genes: ATN13_3G25050
   Evidence: PMID 15579662

4. omega-6 fatty acid desaturase, chloroplastic, EC 1.14.19.23
   O2, oxygen [chloroplast] + 2 H+, proton [chloroplast] + 2 Reduced ferredoxin [chloroplast] + [GL0501] MGDG(16:1(7Z)/16:1(7Z)) [chloroplastMembrane] => 2 H2O, water [chloroplast] + 2 Oxidized ferredoxin [chloroplast] + [GL0501] MGDG(16:1(7Z)/16:2(7Z,10Z)) [chloroplastMembrane]
   Genes: ATN13_4G38080

5. omega-6 fatty acid desaturase, chloroplastic, EC 1.14.19.23
   O2, oxygen [chloroplast] + 2 H+, proton [chloroplast] + 2 Reduced ferredoxin [chloroplast] + [GL0501] MGDG(16:1(7Z)/16:2(7Z,10Z)) [chloroplastMembrane] => 2 H2O, water [chloroplast] + 2 Oxidized ferredoxin [chloroplast] + [GL0501] MGDG(16:2(7Z,10Z)/16:2(7Z,10Z)) [chloroplastMembrane]
   Genes: ATN13_4G38080

6. sn-2 acyl-lipid omega-3 desaturase, chloroplastic, EC 1.14.19.35
   O2, oxygen [chloroplast] + 2 H+, proton [chloroplast] + 2 Reduced ferredoxin [chloroplast] + [GL0501] MGDG(16:2(7Z,10Z)/16:2(7Z,10Z)) [chloroplastMembrane] => 2 H2O, water [chloroplast] + 2 Oxidized ferredoxin [chloroplast] + [GL0501] MGDG(16:2(7Z,10Z)/16:3(7Z,10Z,13Z)) [chloroplastMembrane]
   Genes: ATN13_3G20070 or ATN13_5G14340
   Evidence: PMID 15545277

7. omega-6 fatty acid desaturase, chloroplastic, EC 1.14.19.23
   O2, oxygen [chloroplast] + 2 H+, proton [chloroplast] + 2 Reduced ferredoxin [chloroplast] + [GL0501] MGDG(16:0/16:1(7Z)) [chloroplastMembrane] => 2 H2O, water [chloroplast] + 2 Oxidized ferredoxin [chloroplast] + [GL0501] MGDG(16:0/16:2(7Z,10Z)) [chloroplastMembrane]
   Genes: ATN13_4G38080

8. sn-2 acyl-lipid omega-3 desaturase, chloroplastic, EC 1.14.19.35
   O2, oxygen [chloroplast] + 2 H+, proton [chloroplast] + 2 Reduced ferredoxin [chloroplast] + [GL0501] MGDG(16:0/16:2(7Z,10Z)) [chloroplastMembrane] => 2 H2O, water [chloroplast] + 2 Oxidized ferredoxin [chloroplast] + [GL0501] MGDG(16:0/16:3(7Z,10Z,13Z)) [chloroplastMembrane]
   Genes: ATN13_3G20070 or ATN13_5G14340
   Evidence: PMID 15545277

9. palmitoyl-(glycerolipid) 7-desaturase, EC 1.14.19.42
   O2, oxygen [chloroplast] + 2 H+, proton [chloroplast] + 2 Reduced ferredoxin [chloroplast] + [GL0501] MGDG(18:1(9Z)/16:0), prokaryotic [chloroplastMembrane] => 2 H2O, water [chloroplast] + 2 Oxidized ferredoxin [chloroplast] + [GL0501] MGDG(18:1(9Z)/16:1(7Z)), prokaryotic [chloroplastMembrane]
   Genes: ATN13_3G25050
   Evidence: PMID 15579662

10. omega-6 fatty acid desaturase, chloroplastic, EC 1.14.19.23
   O2, oxygen [chloroplast] + 2 H+, proton [chloroplast] + 2 Reduced ferredoxin [chloroplast] + [GL0501] MGDG(18:1(9Z)/16:1(7Z)), prokaryotic [chloroplastMembrane] => 2 H2O, water [chloroplast] + 2 Oxidized ferredoxin [chloroplast] + [GL0501] MGDG(18:2(9Z,12Z)/16:1(7Z)), prokaryotic [chloroplastMembrane]
   Genes: ATN13_4G38080

11. omega-6 fatty acid desaturase, chloroplastic, EC 1.14.19.23
   O2, oxygen [chloroplast] + 2 H+, proton [chloroplast] + 2 Reduced ferredoxin [chloroplast] + [GL0501] MGDG(18:2(9Z,12Z)/16:1(7Z)), prokaryotic [chloroplastMembrane] => 2 H2O, water [chloroplast] + 2 Oxidized ferredoxin [chloroplast] + [GL0501] MGDG(18:2(9Z,12Z)/16:2(7Z,10Z)), prokaryotic [chloroplastMembrane]
   Genes: ATN13_4G38080

12. sn-2 acyl-lipid omega-3 desaturase, chloroplastic, EC 1.14.19.35
   O2, oxygen [chloroplast] + 2 H+, proton [chloroplast] + 2 Reduced ferredoxin [chloroplast] + [GL0501] MGDG(18:2(9Z,12Z)/16:2(7Z,10Z)), prokaryotic [chloroplastMembrane] => 2 H2O, water [chloroplast] + 2 Oxidized ferredoxin [chloroplast] + [GL0501] MGDG(18:2(9Z,12Z)/16:3(7Z,10Z,13Z)), prokaryotic [chloroplastMembrane]
   Genes: ATN13_3G20070 or ATN13_5G14340
   Evidence: PMID 15545277

13. sn-2 acyl-lipid omega-3 desaturase, chloroplastic, EC 1.14.19.35
   O2, oxygen [chloroplast] + 2 H+, proton [chloroplast] + 2 Reduced ferredoxin [chloroplast] + [GL0501] MGDG(18:2(9Z,12Z)/16:3(7Z,10Z,13Z)), prokaryotic [chloroplastMembrane] => 2 H2O, water [chloroplast] + 2 Oxidized ferredoxin [chloroplast] + [GL0501] MGDG(18:3(9Z,12Z,15Z)/16:3(7Z,10Z,13Z)), prokaryotic [chloroplastMembrane]
   Genes: ATN13_3G20070 or ATN13_5G14340
   Evidence: PMID 15545277

14. sn-2 acyl-lipid omega-3 desaturase, chloroplastic, EC 1.14.19.35
   O2, oxygen [chloroplast] + 2 H+, proton [chloroplast] + 2 Reduced ferredoxin [chloroplast] + [GL0501] MGDG(18:2(9Z,12Z)/16:2(7Z,10Z)), prokaryotic [chloroplastMembrane] => 2 H2O, water [chloroplast] + 2 Oxidized ferredoxin [chloroplast] + [GL0501] MGDG(18:3(9Z,12Z,15Z)/16:2(7Z,10Z)), prokaryotic [chloroplastMembrane]
   Genes: ATN13_3G20070 or ATN13_5G14340
   Evidence: PMID 15545277

15. sn-2 acyl-lipid omega-3 desaturase, chloroplastic, EC 1.14.19.35
   O2, oxygen [chloroplast] + 2 H+, proton [chloroplast] + 2 Reduced ferredoxin [chloroplast] + [GL0501] MGDG(18:3(9Z,12Z,15Z)/16:2(7Z,10Z)), prokaryotic [chloroplastMembrane] => 2 H2O, water [chloroplast] + 2 Oxidized ferredoxin [chloroplast] + [GL0501] MGDG(18:3(9Z,12Z,15Z)/16:3(7Z,10Z,13Z)), prokaryotic [chloroplastMembrane]
   Genes: ATN13_3G20070 or ATN13_5G14340
   Evidence: PMID 15545277

16. omega-6 fatty acid desaturase, chloroplastic, EC 1.14.19.23
   O2, oxygen [chloroplast] + 2 H+, proton [chloroplast] + 2 Reduced ferredoxin [chloroplast] + [GL0501] MGDG(18:1(9Z)/16:1(7Z)), prokaryotic [chloroplastMembrane] => 2 H2O, water [chloroplast] + 2 Oxidized ferredoxin [chloroplast] + [GL0501] MGDG(18:1(9Z)/16:2(7Z,10Z)), prokaryotic [chloroplastMembrane]
   Genes: ATN13_4G38080

17. omega-6 fatty acid desaturase, chloroplastic, EC 1.14.19.23
   O2, oxygen [chloroplast] + 2 H+, proton [chloroplast] + 2 Reduced ferredoxin [chloroplast] + [GL0501] MGDG(18:1(9Z)/16:2(7Z,10Z)), prokaryotic [chloroplastMembrane] => 2 H2O, water [chloroplast] + 2 Oxidized ferredoxin [chloroplast] + [GL0501] MGDG(18:2(9Z,12Z)/16:2(7Z,10Z)), prokaryotic [chloroplastMembrane]
   Genes: ATN13_4G38080

18. omega-6 fatty acid desaturase, chloroplastic, EC 1.14.19.23
   O2, oxygen [chloroplast] + 2 H+, proton [chloroplast] + 2 Reduced ferredoxin [chloroplast] + [GL0501] DGDG(18:1(9Z)/16:0), prokaryotic [chloroplastMembrane] => 2 H2O, water [chloroplast] + 2 Oxidized ferredoxin [chloroplast] + [GL0501] DGDG(18:2(9Z,12Z)/16:0), prokaryotic [chloroplastMembrane]
   Genes: ATN13_4G38080

19. sn-2 acyl-lipid omega-3 desaturase, chloroplastic, EC 1.14.19.35
   O2, oxygen [chloroplast] + 2 H+, proton [chloroplast] + 2 Reduced ferredoxin [chloroplast] + [GL0501] DGDG(18:2(9Z,12Z)/16:0), prokaryotic [chloroplastMembrane] => 2 H2O, water [chloroplast] + 2 Oxidized ferredoxin [chloroplast] + [GL0501] DGDG(18:3(9Z,12Z,15Z)/16:0), prokaryotic [chloroplastMembrane]
   Genes: ATN13_3G20070 or ATN13_5G14340
   Evidence: PMID 15545277

20. omega-6 fatty acid desaturase, chloroplastic, EC 1.14.19.23
   O2, oxygen [chloroplast] + 2 H+, proton [chloroplast] + 2 Reduced ferredoxin [chloroplast] + [GL0501] DGDG(18:1(9Z)/16:2(7Z,10Z)), prokaryotic [chloroplastMembrane] => 2 H2O, water [chloroplast] + 2 Oxidized ferredoxin [chloroplast] + [GL0501] DGDG(18:2(9Z,12Z)/16:2(7Z,10Z)), prokaryotic [chloroplastMembrane]
   Genes: ATN13_4G38080

21. sn-2 acyl-lipid omega-3 desaturase, chloroplastic, EC 1.14.19.35
   O2, oxygen [chloroplast] + 2 H+, proton [chloroplast] + 2 Reduced ferredoxin [chloroplast] + [GL0501] DGDG(18:2(9Z,12Z)/16:2(7Z,10Z)), prokaryotic [chloroplastMembrane] => 2 H2O, water [chloroplast] + 2 Oxidized ferredoxin [chloroplast] + [GL0501] DGDG(18:3(9Z,12Z,15Z)/16:2(7Z,10Z)), prokaryotic [chloroplastMembrane]
   Genes: ATN13_3G20070 or ATN13_5G14340
   Evidence: PMID 15545277

22. omega-6 fatty acid desaturase, chloroplastic, EC 1.14.19.23
   O2, oxygen [chloroplast] + 2 H+, proton [chloroplast] + 2 Reduced ferredoxin [chloroplast] + [GL0501] DGDG(16:1(7Z)/16:1(7Z)) [chloroplastMembrane] => 2 H2O, water [chloroplast] + 2 Oxidized ferredoxin [chloroplast] + [GL0501] DGDG(16:1(7Z)_16:2(7Z,10Z)) [chloroplastMembrane]
   Genes: ATN13_4G38080

23. omega-6 fatty acid desaturase, chloroplastic, EC 1.14.19.23
   O2, oxygen [chloroplast] + 2 H+, proton [chloroplast] + 2 Reduced ferredoxin [chloroplast] + [GL0501] DGDG(16:1(7Z)_16:2(7Z,10Z)) [chloroplastMembrane] => 2 H2O, water [chloroplast] + 2 Oxidized ferredoxin [chloroplast] + [GL0501] DGDG(16:2(7Z,10Z)/16:2(7Z,10Z)) [chloroplastMembrane]
   Genes: ATN13_4G38080

24. sn-2 acyl-lipid omega-3 desaturase, chloroplastic, EC 1.14.19.35
   O2, oxygen [chloroplast] + 2 H+, proton [chloroplast] + 2 Reduced ferredoxin [chloroplast] + [GL0501] DGDG(16:2(7Z,10Z)/16:2(7Z,10Z)) [chloroplastMembrane] => 2 H2O, water [chloroplast] + 2 Oxidized ferredoxin [chloroplast] + [GL0501] DGDG(16:2(7Z,10Z)/16:3(7Z,10Z,13Z)) [chloroplastMembrane]
   Genes: ATN13_3G20070 or ATN13_5G14340
   Evidence: PMID 15545277

25. sn-2 acyl-lipid omega-3 desaturase, chloroplastic, EC 1.14.19.35
   O2, oxygen [chloroplast] + 2 H+, proton [chloroplast] + 2 Reduced ferredoxin [chloroplast] + [GL0501] DGDG(18:2(9Z,12Z)/16:3(7Z,10Z,13Z)), prokaryotic [chloroplastMembrane] => 2 H2O, water [chloroplast] + 2 Oxidized ferredoxin [chloroplast] + [GL0501] DGDG(18:3(9Z,12Z,15Z)/16:3(7Z,10Z,13Z)), prokaryotic [chloroplastMembrane]
   Genes: ATN13_3G20070 or ATN13_5G14340
   Evidence: PMID 15545277

Subsystem: galactolipid synthesis, prokaryotic pathway